Cardiolipin Biosynthesis CL(i-15:0/18:2(9Z,11Z)/18:2(9Z,11Z)/i-24:0) (SMP0324274)

Organism: Mus musculus
Category: Metabolite Pathway / Metabolic

Summary
Cardiolipin (CL) is an important component of the inner mitochondrial membrane where it constitutes about 20% of the total lipid composition. It is essential for the optimal function of numerous enzymes that are involved in mitochondrial energy metabolism (Wikipedia). Cardiolipin biosynthesis occurs mainly in the mitochondria, but there also exists an alternative synthesis route for CDP-diacylglycerol that takes place in the endoplasmic reticulum. This second route may supplement this pathway. All membrane-localized enzymes are coloured dark green in the image. First, dihydroxyacetone phosphate (or glycerone phosphate) from glycolysis is used by the cytosolic enzyme glycerol-3-phosphate dehydrogenase [NAD(+)] to synthesize sn-glycerol 3-phosphate. Second, the mitochondrial outer membrane enzyme glycerol-3-phosphate acyltransferase esterifies an acyl-group to the sn-1 position of sn-glycerol 3-phosphate to form 1-acyl-sn-glycerol 3-phosphate (lysophosphatidic acid or LPA). Third, the enzyme 1-acyl-sn-glycerol-3-phosphate acyltransferase converts LPA into phosphatidic acid (PA or 1,2-diacyl-sn-glycerol 3-phosphate) by esterifying an acyl-group to the sn-2 position of the glycerol backbone. PA is then transferred to the inner mitochondrial membrane to continue cardiolipin synthesis. Fourth, magnesium-dependent phosphatidate cytidylyltransferase catalyzes the conversion of PA into CDP-diacylglycerol. Fifth, CDP-diacylglycerol--glycerol-3-phosphate 3-phosphatidyltransferase synthesizes phosphatidylglycerophosphate (PGP). Sixth, phosphatidylglycerophosphatase and protein-tyrosine phosphatase dephosphorylates PGP to form phosphatidylglycerol (PG). Last, cardiolipin synthase catalyzes the synthesis of cardiolipin by transferring a phosphatidyl group from a second CDP-diacylglycerol to PG. It requires a divalent metal cation cofactor.

References
PMID 3027100, PMID 3755721, PMID 3015943, PMID 1721057, PMID 16682971, PMID 16141072